phaeogem Phytophthora infestans: arachidonate biosynthesis IV (8-detaturase, lower eukaryotes)
Organism: Phytophthora infestans
4 reactions and 14 genes.

- malonyl-CoA + linoleoyl-CoA + H+ => (11Z,14Z)-3-oxoicosadienoyl-CoA + CO2 + CoA in the cytosol. RXN-16094, encoded by (PITG_01411T0) or (PITG_06910T0) or (PITG_01358T0) or (PITG_13178T0 and PITG_16761T0 and PITG_13177T0 and PITG_16760T0).
- (11Z,14Z)-3-oxoicosadienoyl-CoA + NADPH + H+ => (3R,11Z,14Z)-3-hydroxyicosadienoyl-CoA + NADP+ in the cytosol. RXN-16095, encoded by (PITG_00127T0) or (PITG_02369T0 and PITG_02348T0).
- (3R,11Z,14Z)-3-hydroxyicosadienoyl-CoA => (2E,11Z,14Z)-icosatrienoyl-CoA + H2O in the cytosol. RXN-16096, encoded by PITG_14831T0.
- (2E,11Z,14Z)-icosatrienoyl-CoA + NADPH + H+ => (11Z,14Z)-icosadienoyl-CoA + NADP+ in the cytosol. RXN-16097, encoded by (PITG_04333T0) or (PITG_07839T0) or (PITG_11526T0).